AGORA2 Bacillus atrophaeus C89: Tyrosine metabolism
Organism: Bacillus atrophaeus C89
7 reactions and 27 genes.

reaction | equation | compartment | EC | gene rule | PMID
34DHOXPEGOX: 3, 4-Dihydroxyphenylethyleneglycol:NAD+ Oxidoreductase | 3,4-Dihydroxymandelaldehyde + H+ + NADH <-> 3,4-Dihydroxyphenylethyleneglycol + NAD+ | cytosol | 1.1.1.1 | WP_003327219.1 or WP_003327930.1 or UY9_RS05655 or WP_003327856.1 or WP_003326009.1 | -
MPTI: 3-Maleylpyruvate cis-trans-isomerase | Maleylpyruvate <-> 3-Fumarylpyruvate | cytosol | - | WP_034718191.1 | -
PPND: prephenate dehydrogenase | NAD+ + Prephenate -> 3-(4-hydroxyphenyl)pyruvate + CO2 + NADH | cytosol | 1.3.1.12 | 334727.3.836_15.peg | -
34HPPORdc: 4-Hydroxyphenylpyruvate:oxygen oxidoreductase (decarboxylating) | 2 3-(4-hydroxyphenyl)pyruvate + O2 -> 2 4-hydroxyphenylacetate + 2 CO2 | cytosol | - | AAHT65_RS09370 [WP_004430420.1] | -
TYRTA: Tyrosine Transaminase | 2-Oxoglutarate + L-tyrosine <-> 3-(4-hydroxyphenyl)pyruvate + L-glutamate | cytosol | 2.6.1.1, 2.6.1.5, 2.6.1.57, 2.6.1.9 | 334727.3.1238_21.peg or 334727.3.2258_21.peg or 334727.3.2703_21.peg or 334727.3.2704_21.peg or 334727.3.3173_21.peg or 334727.3.3353_21.peg or 334727.3.3372_21.peg or 334727.3.835_17_20.peg or 334727.3.835_17_20.peg or 334727.3.864_21.peg | -
PPND2: PrephenateNADP+ oxidoreductase(decarboxylating) | NADP+ + Prephenate -> 3-(4-hydroxyphenyl)pyruvate + CO2 + NADPH | cytosol | 1.3.1.13 | WP_004429778.1 or UY9_RS04015 | -
PTPT: ATP:[protein]-L-tyrosine O-phosphotransferase (receptor-type) | ATP + H+ + Protein tyrosine <-> Protein Tyrosine Phosphate + ADP | cytosol | - | WP_003327344.1 or WP_003324975.1 or WP_003328524.1 or degS [WP_003326714.1] or WP_003328523.1 or WP_003328114.1 or WP_003327342.1 or WP_003328616.1 | -